One subsystem of Path2Models BMID000000140385, a genome-scale metabolic model of Anaeromyxobacter dehalogenans (strain 2CP-1 / ATCC BAA-258): 6 reactions and 9 genes.
The model assigns no subsystems; reactions are grouped by the KEGG pathway of their KEGG reaction, so a group may be only a fragment of its pathway. Arrows are two-way because the pipeline did not curate directions.

1. S-adenosylmethioninamine:spermidine 3-aminopropyltransferase, EC 2.5.1.16, 2.5.1.22
   H(+) + 5'-S-methyl-5'-thioadenosine + spermine(4+) <-> spermidine(3+) + S-adenosylmethioninaminium  (intracellular)
   Genes: A2cp1_2756 or MetaCyc_GH35_2788_MONOMER

2. 3-Hydroxypropionyl-CoA hydro-lyase, EC 4.2.1.116, 4.2.1.17
   H2O + acryloyl-CoA(4-) <-> 3-hydroxypropanoyl-CoA(4-)  (intracellular)
   Genes: A2cp1_0437

3. (R)-Pantoate:beta-alanine ligase (AMP-forming), EC 6.3.2.1
   H(+) + diphosphate(3-) + AMP + (R)-pantothenate <-> beta-alanine zwitterion + ATP + (R)-pantoate  (intracellular)
   Genes: A2cp1_3822 or MetaCyc_GH35_3876_MONOMER

4. L-aspartate 1-carboxy-lyase (beta-alanine-forming), EC 4.1.1.11, 4.1.1.15
   H(+) + L-aspartate(1-) <-> CO(2) + beta-alanine zwitterion  (intracellular)
   Genes: A2cp1_4194 or MetaCyc_GH35_4250_MONOMER

5. 3-Oxopropanoate:NAD+ oxidoreductase (decarboxylating, CoA-acetylating), EC 1.2.1.-, 1.2.1.18, 1.2.1.27
   CoA + 3-oxopropanoate + NAD(+) <-> NADH(2-) + CO(2) + acetyl-CoA(4-)  (intracellular)
   Genes: A2cp1_1702 or MetaCyc_GH35_1720_MONOMER

6. 3-Oxopropanoate:NADP+ oxidoreductase (decarboxylating, CoA-acetylating), EC 1.2.1.-, 1.2.1.18
   CO(2) + acetyl-CoA(4-) + NADPH <-> CoA + 3-oxopropanoate + NADP(+)  (intracellular)
   Genes: A2cp1_1702

Subsystem: beta-Alanine metabolism